One subsystem of AGORA2 Salmonella enterica subsp enterica serovar Newport str JS09102, a genome-scale metabolic model of Salmonella enterica subsp enterica serovar Newport str JS09102, version 2.01: 437 reactions (part 2 of 2).

217. Glycerol 3-phosphate diffusion extracellular to periplasm
   Glycerol 3-phosphate [extracellular space] <-> Glycerol 3-phosphate [periplasm]

218. sn-Glycerol 3-phosphate transport via ABC system, periplasmatic, EC 3.6.3.20
   ATP [cytosol] + Glycerol 3-phosphate [periplasm] + H2O [cytosol] -> ADP [cytosol] + Glycerol 3-phosphate [cytosol] + H+ [cytosol] + phosphate [cytosol]

219. glycerol-3-phosphate transport in via proton symport irreversible, periplasmatic
   Glycerol 3-phosphate [periplasm] + H+ [periplasm] -> Glycerol 3-phosphate [cytosol] + H+ [cytosol]

220. Gly-Cys diffusion extracellular to periplasm
   Gly-Cys [extracellular space] <-> Gly-Cys [periplasm]

221. Gly-Cys ABC transporter, periplasmatic
   ATP [cytosol] + Gly-Cys [periplasm] + H2O [cytosol] -> ADP [cytosol] + Gly-Cys [cytosol] + H+ [cytosol] + phosphate [cytosol]

222. Glycerol diffusion extracellular to periplasm
   Glycerol [extracellular space] <-> Glycerol [periplasm]

223. Glycerol Transport via Channel, periplasmatic
   Glycerol [cytosol] <-> Glycerol [periplasm]

224. Glycyl-L-glutamine diffusion extracellular to periplasm
   Glycyl-L-glutamine [extracellular space] <-> Glycyl-L-glutamine [periplasm]

225. Glycyl-L-glutamine transport via ABC system, periplasmatic
   ATP [cytosol] + Glycyl-L-glutamine [periplasm] + H2O [cytosol] -> ADP [cytosol] + Glycyl-L-glutamine [cytosol] + H+ [cytosol] + phosphate [cytosol]

226. Glycyl-L-glutamate diffusion extracellular to periplasm
   Glycyl-L-glutamate [extracellular space] <-> Glycyl-L-glutamate [periplasm]

227. Glycyl-L-glutamate transport via ABC system, periplasmatic
   ATP [cytosol] + Glycyl-L-glutamate [periplasm] + H2O [cytosol] -> ADP [cytosol] + Glycyl-L-glutamate [cytosol] + H+ [cytosol] + phosphate [cytosol]

228. Glycylleucine diffusion extracellular to periplasm
   Glycylleucine [extracellular space] <-> Glycylleucine [periplasm]

229. Transport of Glycylleucine by the Apical Pept1 Amino Acid Transporters, periplasmatic
   Glycylleucine [periplasm] + H+ [periplasm] -> Glycylleucine [cytosol] + H+ [cytosol]

230. Glycyl-L-methionine diffusion extracellular to periplasm
   Glycyl-L-methionine [extracellular space] <-> Glycyl-L-methionine [periplasm]

231. Glycyl-L-methionine transport via ABC system, periplasmatic
   ATP [cytosol] + Glycyl-L-methionine [periplasm] + H2O [cytosol] -> ADP [cytosol] + Glycyl-L-methionine [cytosol] + H+ [cytosol] + phosphate [cytosol]

232. Glycylphenylalanine diffusion extracellular to periplasm
   Glycylphenylalanine [extracellular space] <-> Glycylphenylalanine [periplasm]

233. Glycyl-L-phenylalanine transport via ABC system, periplasmatic
   ATP [cytosol] + Glycylphenylalanine [periplasm] + H2O [cytosol] -> ADP [cytosol] + Glycylphenylalanine [cytosol] + H+ [cytosol] + phosphate [cytosol]

234. Glycylproline diffusion extracellular to periplasm
   Glycylproline [extracellular space] <-> Glycylproline [periplasm]

235. Glycyl-L-proline transport via ABC system, periplasmatic
   ATP [cytosol] + Glycylproline [periplasm] + H2O [cytosol] -> ADP [cytosol] + Glycylproline [cytosol] + H+ [cytosol] + phosphate [cytosol]

236. Glycyl-L-tyrosine diffusion extracellular to periplasm
   Glycyl-L-tyrosine [extracellular space] <-> Glycyl-L-tyrosine [periplasm]

237. Glycyl-L-tyrosine transport via ABC system, periplasmatic
   ATP [cytosol] + Glycyl-L-tyrosine [periplasm] + H2O [cytosol] -> ADP [cytosol] + Glycyl-L-tyrosine [cytosol] + H+ [cytosol] + phosphate [cytosol]

238. Glycine diffusion extracellular to periplasm
   Glycine [extracellular space] <-> Glycine [periplasm]

239. Glycine Reversible Transport via Proton Symport, periplasmatic
   Glycine [periplasm] + H+ [periplasm] <-> Glycine [cytosol] + H+ [cytosol]

240. Guanosine diffusion extracellular to periplasm
   Guanosine [extracellular space] <-> Guanosine [periplasm]

241. Guanosine Transport in via Proton Symport Reversible, periplasmatic
   Guanosine [periplasm] + H+ [periplasm] <-> Guanosine [cytosol] + H+ [cytosol]

242. Water diffusion extracellular to periplasm
   H2O [extracellular space] <-> H2O [periplasm]

243. H2O Transport via Diffusion, periplasmatic
   H2O [periplasm] <-> H2O [cytosol]

244. Hydrogen sulfide diffusion extracellular to periplasm
   Hydrogen sulfide [extracellular space] <-> Hydrogen sulfide [periplasm]

245. h2s transport (diffusion), periplasmatic
   Hydrogen sulfide [periplasm] <-> Hydrogen sulfide [cytosol]

246. Hexadecanoate (n-C16:0) diffusion extracellular to periplasm
   Hexadecanoate (n-C16:0) [extracellular space] <-> Hexadecanoate (n-C16:0) [periplasm]

247. Hexadecanoate transport via proton symport, periplasmatic
   H+ [periplasm] + Hexadecanoate (n-C16:0) [periplasm] -> H+ [cytosol] + Hexadecanoate (n-C16:0) [cytosol]

248. Mercury (Hg+2) ABC transporter, periplasmatic
   ATP [cytosol] + H2O [cytosol] + Hg2+ [cytosol] -> ADP [cytosol] + H+ [cytosol] + Hg2+ [periplasm] + phosphate [cytosol]

249. Hg2+ diffusion extracellular to periplasm
   Hg2+ [extracellular space] <-> Hg2+ [periplasm]

250. L-histidine diffusion extracellular to periplasm
   L-histidine [extracellular space] <-> L-histidine [periplasm]

251. L-histidine transport via ABC system, periplasmatic, EC 3.6.3.21
   ATP [cytosol] + H2O [cytosol] + L-histidine [periplasm] -> ADP [cytosol] + H+ [cytosol] + L-histidine [cytosol] + phosphate [cytosol]

252. L-histidine reversible transport via proton symport, periplasmatic
   H+ [periplasm] + L-histidine [periplasm] <-> H+ [cytosol] + L-histidine [cytosol]

253. Hypoxanthine diffusion extracellular to periplasm
   Hypoxanthine [extracellular space] <-> Hypoxanthine [periplasm]

254. Hypoxanthine transport irreversible, periplasmatic
   Hypoxanthine [periplasm] -> Hypoxanthine [cytosol]

255. proton diffusion extracellular to periplasm
   H+ [extracellular space] <-> H+ [periplasm]

256. L-Idonate diffusion extracellular to periplasm
   L-Idonate [extracellular space] <-> L-Idonate [periplasm]

257. L-idonate transport via proton symport, reversible, periplasmatic, EC 3.6.3
   H+ [periplasm] + L-Idonate [periplasm] <-> H+ [cytosol] + L-Idonate [cytosol]

258. L-isoleucine diffusion extracellular to periplasm
   L-isoleucine [extracellular space] <-> L-isoleucine [periplasm]

259. L-isoleucine transport via ABC system, periplasmatic
   ATP [cytosol] + H2O [cytosol] + L-isoleucine [periplasm] -> ADP [cytosol] + H+ [cytosol] + L-isoleucine [cytosol] + phosphate [cytosol]

260. L-isoleucine reversible transport via proton symport, periplasmatic
   H+ [periplasm] + L-isoleucine [periplasm] <-> H+ [cytosol] + L-isoleucine [cytosol]

261. Inosine diffusion extracellular to periplasm
   Inosine [extracellular space] <-> Inosine [periplasm]

262. Inosine Transport in via Proton Symport, Reversible, periplasmatic
   H+ [periplasm] + Inosine [periplasm] <-> H+ [cytosol] + Inosine [cytosol]

263. Isoniazid diffusion extracellular to periplasm
   Isoniazid [extracellular space] <-> Isoniazid [periplasm]

264. Isoniazid permease, periplasmatic
   Isoniazid [periplasm] <-> Isoniazid [cytosol]

265. potassium diffusion extracellular to periplasm
   potassium [extracellular space] <-> potassium [periplasm]

266. potassium transport via uniport reversible (facilitated diffusion), periplasmatic
   potassium [periplasm] <-> potassium [cytosol]

267. potassium proton antiporter irreversible, periplasmatic
   H+ [periplasm] + potassium [cytosol] -> H+ [cytosol] + potassium [periplasm]

268. D-lactate diffusion extracellular to periplasm
   D-lactate [extracellular space] <-> D-lactate [periplasm]

269. D-Lactate Transport via Proton Symport, periplasmatic
   H+ [periplasm] + D-lactate [periplasm] <-> H+ [cytosol] + D-lactate [cytosol]

270. L-lactate diffusion extracellular to periplasm
   L-lactate [extracellular space] <-> L-lactate [periplasm]

271. L-Lactate Reversible Transport via Proton Symport, periplasmatic
   H+ [periplasm] + L-lactate [periplasm] <-> H+ [cytosol] + L-lactate [cytosol]

272. Lactose diffusion extracellular to periplasm
   Lactose [extracellular space] <-> Lactose [periplasm]

273. Lactose transport via proton symport, periplasmatic
   H+ [periplasm] + Lactose [periplasm] <-> H+ [cytosol] + Lactose [cytosol]

274. L-leucine diffusion extracellular to periplasm
   L-leucine [extracellular space] <-> L-leucine [periplasm]

275. L-leucine transport via ABC system, periplasmatic
   ATP [cytosol] + H2O [cytosol] + L-leucine [periplasm] -> ADP [cytosol] + H+ [cytosol] + L-leucine [cytosol] + phosphate [cytosol]

276. L-leucine reversible transport via proton symport, periplasmatic
   H+ [periplasm] + L-leucine [periplasm] <-> H+ [cytosol] + L-leucine [cytosol]

277. Glycodeoxycholic Acid diffusion extracellular to periplasm
   Glycodeoxycholic Acid [extracellular space] <-> Glycodeoxycholic Acid [periplasm]

278. Maltohexaose diffusion extracellular to periplasm
   Maltohexaose [extracellular space] <-> Maltohexaose [periplasm]

279. maltohexaose transport via ABC system, periplasmatic
   ATP [cytosol] + H2O [cytosol] + Maltohexaose [periplasm] -> ADP [cytosol] + H+ [cytosol] + Maltohexaose [cytosol] + phosphate [cytosol]

280. maltotriose diffusion extracellular to periplasm
   maltotriose [extracellular space] <-> maltotriose [periplasm]

281. Maltotriose transport via ABC system, periplasmatic, EC 3.6.3
   ATP [cytosol] + H2O [cytosol] + maltotriose [periplasm] -> ADP [cytosol] + H+ [cytosol] + maltotriose [cytosol] + phosphate [cytosol]

282. Maltose diffusion extracellular to periplasm
   Maltose [extracellular space] <-> Maltose [periplasm]

283. maltose transport via ABC system, periplasmatic, EC 3.6.3.19
   ATP [cytosol] + H2O [cytosol] + Maltose [periplasm] -> ADP [cytosol] + H+ [cytosol] + Maltose [cytosol] + phosphate [cytosol]

284. maltose transport via PEP:Pyr PTS, periplasmatic
   Maltose [periplasm] + Phosphoenolpyruvate [cytosol] -> Maltose 6-phosphate [cytosol] + Pyruvate [cytosol]

285. (S)-malate(2-) diffusion extracellular to periplasm
   L-malate [extracellular space] <-> L-malate [periplasm]

286. na1[c]/malate symporter, periplasmatic
   L-malate [periplasm] + Sodium [periplasm] <-> L-malate [cytosol] + Sodium [cytosol]

287. L-malate reversible transport via proton symport, periplasmatic
   H+ [periplasm] + L-malate [periplasm] <-> H+ [cytosol] + L-malate [cytosol]

288. Malate transport via proton symport (2 H), periplasmatic
   2 H+ [periplasm] + L-malate [periplasm] -> 2 H+ [cytosol] + L-malate [cytosol]

289. D-Mannose 6-phosphate diffusion extracellular to periplasm
   D-Mannose 6-phosphate [extracellular space] <-> D-Mannose 6-phosphate [periplasm]

290. Mannose-6-phosphate transport via phosphate antiport, periplasmatic
   D-Mannose 6-phosphate [periplasm] + 2 phosphate [cytosol] -> D-Mannose 6-phosphate [cytosol] + 2 phosphate [periplasm]

291. mannotriose (beta-1,4) diffusion extracellular to periplasm
   mannotriose (beta-1,4) [extracellular space] <-> mannotriose (beta-1,4) [periplasm]

292. mannotriose transport via ABC transporter, periplasmatic
   ATP [cytosol] + H2O [cytosol] + mannotriose (beta-1,4) [periplasm] -> ADP [cytosol] + H+ [cytosol] + mannotriose (beta-1,4) [cytosol] + phosphate [cytosol]

293. D-Mannose diffusion extracellular to periplasm
   D-Mannose [extracellular space] <-> D-Mannose [periplasm]

294. mannose transport via ABC transporter, periplasmatic
   ATP [cytosol] + H2O [cytosol] + D-Mannose [periplasm] -> ADP [cytosol] + H+ [cytosol] + D-Mannose [cytosol] + phosphate [cytosol]

295. D-mannose transport via PEP:Pyr PTS, periplasmatic
   D-Mannose [periplasm] + Phosphoenolpyruvate [cytosol] -> D-Mannose 6-phosphate [cytosol] + Pyruvate [cytosol]

296. Melibiose diffusion extracellular to periplasm
   Melibiose [extracellular space] <-> Melibiose [periplasm]

297. melibiose transport via ABC system (import), periplasmatic
   ATP [cytosol] + H2O [cytosol] + Melibiose [periplasm] -> ADP [cytosol] + H+ [cytosol] + Melibiose [cytosol] + phosphate [cytosol]

298. Melibiose transport in via symport, reversible, periplasmatic
   H+ [periplasm] + Melibiose [periplasm] <-> H+ [cytosol] + Melibiose [cytosol]

299. methanol diffusion extracellular to periplasm
   methanol [extracellular space] <-> methanol [periplasm]

300. Methanol Diffusion, periplasmatic
   methanol [periplasm] <-> methanol [cytosol]

301. L-methionyl-L-alanine diffusion extracellular to periplasm
   L-methionyl-L-alanine [extracellular space] <-> L-methionyl-L-alanine [periplasm]

302. L-methionyl-L-alanine transport via ABC system, periplasmatic
   ATP [cytosol] + H2O [cytosol] + L-methionyl-L-alanine [periplasm] -> ADP [cytosol] + H+ [cytosol] + L-methionyl-L-alanine [cytosol] + phosphate [cytosol]

303. L-methionine-R-sulfoxide diffusion extracellular to periplasm
   L-methionine-R-sulfoxide [extracellular space] <-> L-methionine-R-sulfoxide [periplasm]

304. L-methionine R-oxide transport via ABC system, periplasmatic
   ATP [cytosol] + H2O [cytosol] + L-methionine-R-sulfoxide [periplasm] -> ADP [cytosol] + H+ [cytosol] + L-methionine-R-sulfoxide [cytosol] + phosphate [cytosol]

305. L-Methionine Sulfoxide diffusion extracellular to periplasm
   L-Methionine Sulfoxide [extracellular space] <-> L-Methionine Sulfoxide [periplasm]

306. L-methionine S-oxide transport via ABC system, periplasmatic
   ATP [cytosol] + H2O [cytosol] + L-Methionine Sulfoxide [periplasm] -> ADP [cytosol] + H+ [cytosol] + L-Methionine Sulfoxide [cytosol] + phosphate [cytosol]

307. D-Methionine diffusion extracellular to periplasm
   D-Methionine [extracellular space] <-> D-Methionine [periplasm]

308. D-methionine transport via ABC system, periplasmatic
   ATP [cytosol] + H2O [cytosol] + D-Methionine [periplasm] -> ADP [cytosol] + H+ [cytosol] + D-Methionine [cytosol] + phosphate [cytosol]

309. L-methionine diffusion extracellular to periplasm
   L-methionine [extracellular space] <-> L-methionine [periplasm]

310. magnesium diffusion extracellular to periplasm
   magnesium [extracellular space] <-> magnesium [periplasm]

311. magnesium transport via ABC system, periplasmatic
   ATP [cytosol] + H2O [cytosol] + magnesium [periplasm] -> ADP [cytosol] + H+ [cytosol] + magnesium [cytosol] + phosphate [cytosol]

312. magnesium transport in/out via permease (no H+), periplasmatic
   magnesium [cytosol] <-> magnesium [periplasm]

313. Menaquinone Secretion/ Uptake (Menaquinone 8), periplasmatic
   Menaquinone 8 [cytosol] <-> Menaquinone 8 [periplasm]

314. Menaquinone 8 diffusion extracellular to periplasm
   Menaquinone 8 [extracellular space] <-> Menaquinone 8 [periplasm]

315. Mn2+ diffusion extracellular to periplasm
   Mn2+ [extracellular space] <-> Mn2+ [periplasm]

316. manganese transport via ABC system, periplasmatic
   ATP [cytosol] + H2O [cytosol] + Mn2+ [periplasm] -> ADP [cytosol] + H+ [cytosol] + Mn2+ [cytosol] + phosphate [cytosol]

317. manganese transport in via proton symport, periplasmatic
   H+ [periplasm] + Mn2+ [periplasm] -> H+ [cytosol] + Mn2+ [cytosol]

318. D-Mannitol diffusion extracellular to periplasm
   D-Mannitol [extracellular space] <-> D-Mannitol [periplasm]

319. mannitol transport via PEP:Pyr PTS, periplasmatic
   D-Mannitol [periplasm] + Phosphoenolpyruvate [cytosol] -> D-Mannitol 1-phosphate [cytosol] + Pyruvate [cytosol]

320. Sodium diffusion extracellular to periplasm
   Sodium [extracellular space] <-> Sodium [periplasm]

321. sodium transport out via proton antiport, periplasmatic
   H+ [periplasm] + Sodium [cytosol] -> H+ [cytosol] + Sodium [periplasm]

322. Nitrosochloramphenicol diffusion extracellular to periplasm
   Nitrosochloramphenicol [extracellular space] <-> Nitrosochloramphenicol [periplasm]

323. Transport of Ammonium ion, periplasmatic
   Ammonium [periplasm] <-> Ammonium [cytosol]

324. Ammonium diffusion extracellular to periplasm
   Ammonium [extracellular space] <-> Ammonium [periplasm]

325. nickel diffusion extracellular to periplasm
   nickel [extracellular space] <-> nickel [periplasm]

326. nickel transport via ABC system, periplasmatic
   ATP [cytosol] + H2O [cytosol] + nickel [periplasm] -> ADP [cytosol] + H+ [cytosol] + nickel [cytosol] + phosphate [cytosol]

327. NMN diffusion extracellular to periplasm
   NMN [extracellular space] <-> NMN [periplasm]

328. NMN permease, periplasmatic
   NMN [periplasm] -> NMN [cytosol]

329. Nitrite diffusion extracellular to periplasm
   Nitrite [extracellular space] <-> Nitrite [periplasm]

330. nitrite transport in via proton symport, irreversible, periplasmatic
   H+ [periplasm] + Nitrite [periplasm] -> H+ [cytosol] + Nitrite [cytosol]

331. nitrate transport in via nitrite antiport, periplasmatic
   Nitrite [cytosol] + Nitrate [periplasm] -> Nitrite [periplasm] + Nitrate [cytosol]

332. Nitrate diffusion extracellular to periplasm
   Nitrate [extracellular space] <-> Nitrate [periplasm]

333. nitrate transport in via proton symport, periplasmatic
   H+ [periplasm] + Nitrate [periplasm] -> H+ [cytosol] + Nitrate [cytosol]

334. Nitrazepam, Benzalin, Neozepam diffusion extracellular to periplasm
   Nitrazepam, Benzalin, Neozepam [extracellular space] <-> Nitrazepam, Benzalin, Neozepam [periplasm]

335. O2 transport in via diffusion, periplasmatic
   O2 [periplasm] -> O2 [cytosol]

336. O2 diffusion extracellular to periplasm
   O2 [extracellular space] <-> O2 [periplasm]

337. Oxaloacetate diffusion extracellular to periplasm, EC 5.3.2.2
   Oxaloacetate [extracellular space] <-> Oxaloacetate [periplasm]

338. Oxaloacetate transport in via proton symport reversible, periplasmatic
   H+ [periplasm] + Oxaloacetate [periplasm] <-> H+ [cytosol] + Oxaloacetate [cytosol]

339. octadecanoate (n-C18:0) diffusion extracellular to periplasm
   octadecanoate (n-C18:0) [extracellular space] <-> octadecanoate (n-C18:0) [periplasm]

340. Octadecanoate transport via proton symport, periplasmatic
   H+ [periplasm] + octadecanoate (n-C18:0) [periplasm] -> H+ [cytosol] + octadecanoate (n-C18:0) [cytosol]

341. Oxalate secretion by diffusion, periplasmatic
   oxalate(2-) [cytosol] -> oxalate(2-) [periplasm]

342. oxalate(2-) diffusion extracellular to periplasm
   oxalate(2-) [extracellular space] <-> oxalate(2-) [periplasm]

343. Lead diffusion extracellular to periplasm
   Lead [extracellular space] <-> Lead [periplasm]

344. Lead (Pb+2) ABC transporter, periplasmatic
   ATP [cytosol] + H2O [cytosol] + Lead [cytosol] -> ADP [cytosol] + H+ [cytosol] + Lead [periplasm] + phosphate [cytosol]

345. p-Cresol diffusion extracellular to periplasm
   p-Cresol [extracellular space] <-> p-Cresol [periplasm]

346. p-cresol transport via proton symport, periplasmatic
   H+ [periplasm] + p-Cresol [periplasm] <-> H+ [cytosol] + p-Cresol [cytosol]

347. Protoheme diffusion extracellular to periplasm
   Protoheme [extracellular space] <-> Protoheme [periplasm]

348. Heme transport via ABC system, periplasmatic
   ATP [cytosol] + H2O [cytosol] + Protoheme [periplasm] -> ADP [cytosol] + H+ [cytosol] + Protoheme [cytosol] + phosphate [cytosol]

349. L-phenylalanine diffusion extracellular to periplasm
   L-phenylalanine [extracellular space] <-> L-phenylalanine [periplasm]

350. L-phenylalanine transport via proton symport, periplasmatic
   H+ [periplasm] + L-phenylalanine [periplasm] -> H+ [cytosol] + L-phenylalanine [cytosol]

351. Transport of L-Phenylalanine  via Diffusion, periplasmatic
   L-phenylalanine [periplasm] <-> L-phenylalanine [cytosol]

352. Pimelate diffusion extracellular to periplasm
   Pimelate [extracellular space] <-> Pimelate [periplasm]

353. pimelate transport via diffusion, reversible, periplasmatic
   Pimelate [periplasm] <-> Pimelate [cytosol]

354. phosphate transport via ABC system, periplasmatic
   ATP [cytosol] + H2O [cytosol] + phosphate [periplasm] -> ADP [cytosol] + H+ [cytosol] + 2 phosphate [cytosol]

355. PIt6b irreversible, periplasmatic
   H+ [periplasm] + phosphate [periplasm] -> H+ [cytosol] + phosphate [cytosol]

356. PIt7ir, periplasmatic
   3 Sodium [periplasm] + phosphate [periplasm] -> 3 Sodium [cytosol] + phosphate [cytosol]

357. hydrogenphosphate diffusion extracellular to periplasm
   phosphate [extracellular space] <-> phosphate [periplasm]

358. (R)-Pantothenate diffusion extracellular to periplasm
   (R)-Pantothenate [extracellular space] <-> (R)-Pantothenate [periplasm]

359. Pantothenate sodium symporter, periplasmatic
   Sodium [periplasm] + (R)-Pantothenate [periplasm] -> Sodium [cytosol] + (R)-Pantothenate [cytosol]

360. Propionate transport via proton symport reversible, periplasmatic
   H+ [cytosol] + Propionate [cytosol] <-> H+ [periplasm] + Propionate [periplasm]

361. propionate diffusion extracellular to periplasm
   Propionate [extracellular space] <-> Propionate [periplasm]

362. Diphosphate exporter, periplasmatic
   Diphosphate [cytosol] -> Diphosphate [periplasm]

363. Diphosphate diffusion extracellular to periplasm
   Diphosphate [extracellular space] <-> Diphosphate [periplasm]

364. Phenylpropanoate diffusion extracellular to periplasm
   Phenylpropanoate [extracellular space] <-> Phenylpropanoate [periplasm]

365. 3-phenylpropionate transport via proton symport, reversible, periplasmatic
   H+ [periplasm] + Phenylpropanoate [periplasm] <-> H+ [cytosol] + Phenylpropanoate [cytosol]

366. L-proline diffusion extracellular to periplasm
   L-proline [extracellular space] <-> L-proline [periplasm]

367. Transport of Proline via Pat4, periplasmatic
   L-proline [periplasm] <-> L-proline [cytosol]

368. L-proline transport via ABC system, periplasmatic
   ATP [cytosol] + H2O [cytosol] + L-proline [periplasm] -> ADP [cytosol] + H+ [cytosol] + phosphate [cytosol] + L-proline [cytosol]

369. L proline transport in via proton symport, periplasmatic
   H+ [periplasm] + L-proline [periplasm] -> H+ [cytosol] + L-proline [cytosol]

370. Na+/Proline-L Symporter, periplasmatic
   Sodium [periplasm] + L-proline [periplasm] -> Sodium [cytosol] + L-proline [cytosol]

371. Putrescine diffusion extracellular to periplasm
   Putrescine [extracellular space] <-> Putrescine [periplasm]

372. Putrescine-ABC transport, periplasmatic, EC 3.6.3.31
   ATP [cytosol] + H2O [cytosol] + Putrescine [periplasm] -> ADP [cytosol] + H+ [cytosol] + phosphate [cytosol] + Putrescine [cytosol]

373. putrescine transport in via proton symport, periplasmatic
   H+ [periplasm] + Putrescine [periplasm] -> H+ [cytosol] + Putrescine [cytosol]

374. pyruvate diffusion extracellular to periplasm
   Pyruvate [extracellular space] <-> Pyruvate [periplasm]

375. D-ribose diffusion extracellular to periplasm
   D-ribose [extracellular space] <-> D-ribose [periplasm]

376. D-ribose transport via ABC system, periplasmatic, EC 3.6.3.17
   ATP [cytosol] + H2O [cytosol] + D-ribose [periplasm] -> ADP [cytosol] + H+ [cytosol] + phosphate [cytosol] + D-ribose [cytosol]

377. D-ribose transport out via ABC system, periplasmatic
   ATP [cytosol] + H2O [cytosol] + D-ribose [cytosol] -> ADP [cytosol] + H+ [cytosol] + phosphate [cytosol] + D-ribose [periplasm]

378. L-Rhamnose diffusion extracellular to periplasm
   L-Rhamnose [extracellular space] <-> L-Rhamnose [periplasm]

379. L-rhamnose transport via proton symport, periplasmatic
   H+ [periplasm] + L-Rhamnose [periplasm] <-> H+ [cytosol] + L-Rhamnose [cytosol]

380. Salicin diffusion extracellular to periplasm
   Salicin [extracellular space] <-> Salicin [periplasm]

381. salicin transport via PEP:Pyr PTS, periplasmatic
   Phosphoenolpyruvate [cytosol] + Salicin [periplasm] -> Pyruvate [cytosol] + Salicin 6-phosphate [cytosol]

382. D-glucitol diffusion extracellular to periplasm
   D-glucitol [extracellular space] <-> D-glucitol [periplasm]

383. D sorbitol transport via PEPPyr PTS, periplasmatic
   Phosphoenolpyruvate [cytosol] + D-glucitol [periplasm] -> Pyruvate [cytosol] + D-Sorbitol 6-phosphate [cytosol]

384. D sorbitol transport in via proton symport, periplasmatic
   H+ [periplasm] + D-glucitol [periplasm] <-> H+ [cytosol] + D-glucitol [cytosol]

385. selenite diffusion extracellular to periplasm
   selenite [extracellular space] <-> selenite [periplasm]

386. selenate diffusion extracellular to periplasm
   selenate [extracellular space] <-> selenate [periplasm]

387. D-serine diffusion extracellular to periplasm
   D-serine [extracellular space] <-> D-serine [periplasm]

388. d_Serine transport via proton symport, periplasmatic
   H+ [periplasm] + D-serine [periplasm] <-> H+ [cytosol] + D-serine [cytosol]

389. L-serine diffusion extracellular to periplasm
   L-serine [extracellular space] <-> L-serine [periplasm]

390. Major Facilitator (Mfs) Tcdb:2.A.18.8.1, periplasmatic
   H+ [periplasm] + L-serine [periplasm] -> H+ [cytosol] + L-serine [cytosol]

391. Major Facilitator (Mfs) Tcdb:2.A.1.44.1, periplasmatic
   L-serine [periplasm] <-> L-serine [cytosol]

392. Siroheme diffusion extracellular to periplasm
   Siroheme [extracellular space] <-> Siroheme [periplasm]

393. Siroheme transport via ABC system, periplasmatic
   ATP [cytosol] + H2O [cytosol] + Siroheme [periplasm] -> ADP [cytosol] + H+ [cytosol] + phosphate [cytosol] + Siroheme [cytosol]

394. sulfate diffusion extracellular to periplasm
   sulfate [extracellular space] <-> sulfate [periplasm]

395. sulfate transport via ABC system, periplasmatic, EC 3.6.3.25
   ATP [cytosol] + H2O [cytosol] + sulfate [periplasm] -> ADP [cytosol] + H+ [cytosol] + phosphate [cytosol] + sulfate [cytosol]

396. Spermidine diffusion extracellular to periplasm
   Spermidine [extracellular space] <-> Spermidine [periplasm]

397. spermidine transport via ABC system, periplasmatic, EC 3.6.3.31
   ATP [cytosol] + H2O [cytosol] + Spermidine [periplasm] -> ADP [cytosol] + H+ [cytosol] + phosphate [cytosol] + Spermidine [cytosol]

398. Sucrose diffusion extracellular to periplasm
   Sucrose [extracellular space] <-> Sucrose [periplasm]

399. sucrose transport via PEP:Pyr PTS, periplasmatic
   Phosphoenolpyruvate [cytosol] + Sucrose [periplasm] -> Pyruvate [cytosol] + Sucrose 6-phosphate [cytosol]

400. Taurine diffusion extracellular to periplasm
   Taurine [extracellular space] <-> Taurine [periplasm]

401. Taurocholate diffusion extracellular to periplasm
   taurocholate [extracellular space] <-> taurocholate [periplasm]

402. taurochenodeoxycholate diffusion extracellular to periplasm
   taurochenodeoxycholate [extracellular space] <-> taurochenodeoxycholate [periplasm]

403. Taurodeoxycholic acid diffusion extracellular to periplasm
   Taurodeoxycholic acid [extracellular space] <-> Taurodeoxycholic acid [periplasm]

404. Thiamin diffusion extracellular to periplasm
   Thiamin [extracellular space] <-> Thiamin [periplasm]

405. thiamine transport via ABC system, periplasmatic
   ATP [cytosol] + H2O [cytosol] + Thiamin [periplasm] -> ADP [cytosol] + H+ [cytosol] + phosphate [cytosol] + Thiamin [cytosol]

406. L-threonine diffusion extracellular to periplasm
   L-threonine [extracellular space] <-> L-threonine [periplasm]

407. L-threonine reversible transport via proton symport, periplasmatic
   H+ [periplasm] + L-threonine [periplasm] <-> H+ [cytosol] + L-threonine [cytosol]

408. Thymidine diffusion extracellular to periplasm
   Thymidine [extracellular space] <-> Thymidine [periplasm]

409. Thymidine Transport in via Proton Symport Reversible, periplasmatic
   H+ [periplasm] + Thymidine [periplasm] <-> H+ [cytosol] + Thymidine [cytosol]

410. Trimethylamine N-oxide diffusion extracellular to periplasm
   Trimethylamine N-oxide [extracellular space] <-> Trimethylamine N-oxide [periplasm]

411. trimethylamine diffusion extracellular to periplasm
   trimethylamine [extracellular space] <-> trimethylamine [periplasm]

412. Trehalose diffusion extracellular to periplasm
   Trehalose [extracellular space] <-> Trehalose [periplasm]

413. trehalose transport via PEP:Pyr PTS, periplasmatic, EC 2.7.1.69
   Phosphoenolpyruvate [cytosol] + Trehalose [periplasm] -> Pyruvate [cytosol] + alpha,alpha-Trehalose 6-phosphate [cytosol]

414. L-tryptophan diffusion extracellular to periplasm
   L-tryptophan [extracellular space] <-> L-tryptophan [periplasm]

415. L-tryptophan reversible transport via proton symport, periplasmatic
   H+ [periplasm] + L-tryptophan [periplasm] <-> H+ [cytosol] + L-tryptophan [cytosol]

416. thiosulfate(2-) diffusion extracellular to periplasm
   thiosulfate(2-) [extracellular space] <-> thiosulfate(2-) [periplasm]

417. thiosulfate transport via ABC system, periplasmatic, EC 3.6.3.25
   ATP [cytosol] + H2O [cytosol] + thiosulfate(2-) [periplasm] -> ADP [cytosol] + H+ [cytosol] + phosphate [cytosol] + thiosulfate(2-) [cytosol]

418. tetradecanoate (n-C14:0) diffusion extracellular to periplasm
   tetradecanoate (n-C14:0) [extracellular space] <-> tetradecanoate (n-C14:0) [periplasm]

419. Tetradecanoate transport via proton symport, periplasmatic
   H+ [periplasm] + tetradecanoate (n-C14:0) [periplasm] -> H+ [cytosol] + tetradecanoate (n-C14:0) [cytosol]

420. L-tyrosine diffusion extracellular to periplasm
   L-tyrosine [extracellular space] <-> L-tyrosine [periplasm]

421. L-tyrosine reversible transport via proton symport, periplasmatic
   H+ [periplasm] + L-tyrosine [periplasm] <-> H+ [cytosol] + L-tyrosine [cytosol]

422. uracil diffusion extracellular to periplasm
   uracil [extracellular space] <-> uracil [periplasm]

423. uracil transport in via proton symport, periplasmatic
   H+ [periplasm] + uracil [periplasm] -> H+ [cytosol] + uracil [cytosol]

424. Uridine diffusion extracellular to periplasm
   Uridine [extracellular space] <-> Uridine [periplasm]

425. Uridine Transport in via Proton Symport Reversible, periplasmatic
   H+ [periplasm] + Uridine [periplasm] <-> H+ [cytosol] + Uridine [cytosol]

426. L-valine diffusion extracellular to periplasm
   L-valine [extracellular space] <-> L-valine [periplasm]

427. L-valine transport via ABC system, periplasmatic
   ATP [cytosol] + H2O [cytosol] + L-valine [periplasm] -> ADP [cytosol] + H+ [cytosol] + phosphate [cytosol] + L-valine [cytosol]

428. L-valine reversible transport via proton symport, periplasmatic
   H+ [periplasm] + L-valine [periplasm] <-> H+ [cytosol] + L-valine [cytosol]

429. Xanthine diffusion extracellular to periplasm
   Xanthine [extracellular space] <-> Xanthine [periplasm]

430. xanthine transport in via proton symport, periplasmatic
   H+ [periplasm] + Xanthine [periplasm] -> H+ [cytosol] + Xanthine [cytosol]

431. xanthosine diffusion extracellular to periplasm
   xanthosine [extracellular space] <-> xanthosine [periplasm]

432. Xanthosine transport via proton symport (periplasm), periplasmatic
   H+ [periplasm] + xanthosine [periplasm] <-> H+ [cytosol] + xanthosine [cytosol]

433. aldehydo-D-xylose diffusion extracellular to periplasm
   aldehydo-D-xylose [extracellular space] <-> aldehydo-D-xylose [periplasm]

434. D-xylose transport via ABC system, periplasmatic
   ATP [cytosol] + H2O [cytosol] + aldehydo-D-xylose [periplasm] -> ADP [cytosol] + H+ [cytosol] + phosphate [cytosol] + aldehydo-D-xylose [cytosol]

435. D-Xylose Reversible Transport, periplasmatic
   aldehydo-D-xylose [periplasm] <-> aldehydo-D-xylose [cytosol]

436. Zinc diffusion extracellular to periplasm
   Zinc [extracellular space] <-> Zinc [periplasm]

437. zinc transport via ABC system, periplasmatic, EC 3.6.3.5
   ATP [cytosol] + H2O [cytosol] + Zinc [periplasm] -> ADP [cytosol] + H+ [cytosol] + phosphate [cytosol] + Zinc [cytosol]

Subsystem: Transport, periplasmatic